One subsystem of Clostridium sporogenes ATCC 15579 (maitevs/proyecto_redes), a genome-scale metabolic model of Clostridium sporogenes ATCC 15579: 11 reactions and 20 genes.
The model file names no subsystems; reactions are grouped by the subsystem or pathway that their identifiers have in BiGG, VMH, KEGG or MetaCyc, so a group may be only a fragment of its pathway.

1. D-Lactate dehydrogenase irreversible
   2 Ferricytochrome c + D-lactate -> 2 Ferrocytochrome C + 2 H+ + Pyruvate  (cytosol)
   Genes: 6666666.58973.peg.295 or 6666666.58973.peg.296

2. Pyruvate-flavodoxin oxidoreductase (EC 1.2.7.-)
   Acetyl-CoA + CO2 + Reduced-Ferredoxin <-> CoA + Oxidized-Ferredoxin + H+ + Pyruvate  (cytosol)
   Genes: 6666666.58973.peg.3724 or 6666666.58973.peg.2183

3. D-Lactate Dehydrogenase, EC 1.1.1.28
   D-lactate + NAD+ <-> H+ + NADH + Pyruvate  (cytosol)
   Genes: 6666666.58973.peg.295 or 6666666.58973.peg.296

4. Pyruvate formate lyase, EC 2.3.1.54
   CoA + Pyruvate -> Acetyl-CoA + Formate  (cytosol)
   Genes: (6666666.58973.peg.2791 or 6666666.58973.peg.361 or 6666666.58973.peg.393) or (6666666.58973.peg.362 or 6666666.58973.peg.2792 or 6666666.58973.peg.392)

5. Acetyl-CoA carbon-dioxide ligase ADP-forming
   Acetyl-CoA + Carboxybiotin-carboxyl-carrier protein -> Holocarboxylase (biotin covalent bound to Lys residue of apoC) + Malonyl-CoA  (cytosol)
   Genes: 6666666.58973.peg.932 and 6666666.58973.peg.933

6. Phosphotransacetylase, EC 2.3.1.8
   Acetyl-CoA + phosphate <-> Acetyl phosphate + CoA  (cytosol)
   Genes: 6666666.58973.peg.2468

7. Acetate kinase, EC 2.7.2.1, 2.7.2.15
   Acetate + ATP-energy <-> Acetyl phosphate + ADP  (cytosol)
   Genes: 6666666.58973.peg.2469

8. Acetaldehyde dehydrogenase (acetylating), EC 1.2.1.10
   Acetaldehyde + CoA + NAD+ <-> Acetyl-CoA + H+ + NADH  (cytosol)
   Genes: 6666666.58973.peg.555 or 6666666.58973.peg.3192

9. Aldehyde dehydrogenase (aminoacetaldehyde, nad[c])
   Aminoacetaldehyde + H2O + NAD+ <-> Glycine + 2 H+ + NADH  (cytosol)
   Genes: 6666666.58973.peg.1760

10. Alcohol dehydrogenase (ethanol), EC 1.1.1.1, 1.1.1.71
   Ethanol + NAD+ <-> Acetaldehyde + H+ + NADH  (cytosol)
   Genes: 6666666.58973.peg.555 or 6666666.58973.peg.3432 or 6666666.58973.peg.3192 or 6666666.58973.peg.2784

11. L-Lactate dehydrogenase, irreversible
   2 Ferricytochrome c + L-lactate -> 2 Ferrocytochrome C + 2 H+ + Pyruvate  (cytosol)
   Genes: 6666666.58973.peg.3352

Genes: 6666666.58973.peg.295, 6666666.58973.peg.296, 6666666.58973.peg.1760, 6666666.58973.peg.932, 6666666.58973.peg.933, 6666666.58973.peg.2469, 6666666.58973.peg.555, 6666666.58973.peg.3432, 6666666.58973.peg.3192, 6666666.58973.peg.2784, 6666666.58973.peg.3724, 6666666.58973.peg.2183, 6666666.58973.peg.2468, 6666666.58973.peg.2791, 6666666.58973.peg.361, 6666666.58973.peg.393, 6666666.58973.peg.362, 6666666.58973.peg.2792, 6666666.58973.peg.392, 6666666.58973.peg.3352

Subsystem: Pyruvate metabolism